Folate metabolism in Leyella stercorea DSM 18206
Subsystem of Prevotella_stercorea_DSM_18206 (opencobra/cobratoolbox), a genome-scale metabolic model of Leyella stercorea DSM 18206. It holds 26 reactions and 19 genes.

- chorismate + L-glutamine => L-glutamate(1-) + 4-amino-4-deoxychorismate in the cytosol. 4-amino-4-deoxychorismate synthase (EC 2.6.1.85), encoded by g.23116.CDS.1582 or g.23116.CDS.1898 or g.23116.CDS.1898.
- 4-amino-4-deoxychorismate => H+ + 4-Aminobenzoate + pyruvate in the cytosol. 4-aminobenzoate synthase (EC 4.1.3.38), encoded by g.23116.CDS.1741.
- 4-Aminobenzoate + 2-Amino-4-hydroxy-6-hydroxymethyl-7,8-dihydropteridine => H2O + Dihydropteroate in the cytosol. dihydropteroate synthase, encoded by g.23116.CDS.2036.
- L-glutamate(1-) + ATP + Dihydropteroate => H+ + phosphate + ADP + 7,8-Dihydrofolate in the cytosol. dihydrofolate synthase (EC 6.3.2.12, 6.3.2.17), encoded by g.23116.CDS.1728 and g.23116.CDS.1728.
- NADP+ + 7,8-Dihydrofolate <=> NADPH + Folate in the cytosol. dihydrofolate reductase, encoded by g.23116.CDS.771 or g.23116.CDS.2274.
- H+ + NADPH + 7,8-Dihydrofolate <=> NADP+ + 5,6,7,8-Tetrahydrofolate in the cytosol. dihydrofolate reductase (EC 1.5.1.3), encoded by g.23116.CDS.771 or g.23116.CDS.2274.
- L-glutamate(1-) + ATP + 5,6,7,8-Tetrahydrofolate => H+ + phosphate + ADP + Tetrahydrofolyl-[Glu](2) in the cytosol. TetrahydrofolateL-glutamate gamma-ligase (ADP-forming) (EC 6.3.2.17), encoded by g.23116.CDS.1728 and g.23116.CDS.1728.
- ATP + 5,6,7,8-Tetrahydrofolate + Formate => phosphate + ADP + 10-Formyltetrahydrofolate in the cytosol. Formate-tetrahydrofolate ligase, encoded by g.23116.CDS.163.
- 4 L-glutamate(1-) + ATP + 10-Formyltetrahydrofolate => H+ + 3 H2O + phosphate + ADP + 10-formyltetrahydrofolate-[Glu](5) in the cytosol. folylpolyglutamate synthetase (10fthf), encoded by g.23116.CDS.1728 and g.23116.CDS.1728.
- H2O + 5,10-Methenyltetrahydrofolate <=> H+ + 10-Formyltetrahydrofolate in the cytosol. methenyltetrahydrofolate cyclohydrolase (EC 1.5.1.15, 3.5.4.9), encoded by (g.23116.CDS.50 and g.23116.CDS.50) or g.23116.CDS.163.
- L-glutamate(1-) + 5-Formiminotetrahydrofolate <=> H+ + 5,6,7,8-Tetrahydrofolate + N-Formimidoyl-L-glutamate in the cytosol. Glutamate formiminotransferase (EC 2.1.2.5) @ Glutamate formyltransferase, encoded by g.23116.CDS.296.
- 5,6,7,8-Tetrahydrofolate + Glycine + NAD+ => CO2 + Ammonium + NADH + 5,10-Methylenetetrahydrofolate in the cytosol. Glycine Cleavage System (EC 1.4.4.2, 1.8.1.4, 2.1.2.10), no gene assigned.
- NADP+ + 5-Methyltetrahydrofolate <=> 2 H+ + NADPH + 5,10-Methylenetetrahydrofolate in the cytosol. methylenetetrahydrofolate reductase NADPH2, encoded by g.23116.CDS.2343.
- NADP+ + 5,10-Methylenetetrahydrofolate <=> NADPH + 5,10-Methenyltetrahydrofolate in the cytosol. methylenetetrahydrofolate dehydrogenase (NADP) (EC 1.5.1.5), encoded by g.23116.CDS.50 and g.23116.CDS.50.
- NAD+ + 5,10-Methylenetetrahydrofolate <=> NADH + 5,10-Methenyltetrahydrofolate in the cytosol. methylenetetrahydrofolate dehydrogenase (NAD) (EC 1.5.1.15), no gene assigned.
- NAD+ + 5-Methyltetrahydrofolate <=> 2 H+ + NADH + 5,10-Methylenetetrahydrofolate in the cytosol. 5-methyltetrahydrofolate:NAD+ oxidoreductase One carbon pool by folate / Methane metabolism EC:1.5.1.20, encoded by g.23116.CDS.2343.
- 4-Aminobenzoate + 2-Amino-4-hydroxy-6-hydroxymethyl-7,8-dihydropteridine diphosphate => Diphosphate + Dihydropteroate in the cytosol. dihydropteroate synthase (EC 2.5.1.15), encoded by g.23116.CDS.2036.
- 3 H2O + 7,8-dihydroneopterin 3'-triphosphate(4-) => 2 H+ + 3 phosphate + Dihydroneopterin in the cytosol. alkaline phosphatase (Dihydroneopterin) (EC 3.1.3.1), encoded by g.23116.CDS.1088 or g.23116.CDS.2014 or g.23116.CDS.1505.
- Dihydroneopterin => 2-Amino-4-hydroxy-6-hydroxymethyl-7,8-dihydropteridine + glycolaldehyde in the cytosol. dihydroneopterin aldolase, encoded by g.23116.CDS.516.
- ATP + 2-Amino-4-hydroxy-6-hydroxymethyl-7,8-dihydropteridine => H+ + AMP + 2-Amino-4-hydroxy-6-hydroxymethyl-7,8-dihydropteridine diphosphate in the cytosol. 2-amino-4-hydroxy-6-hydroxymethyldihydropteridine diphosphokinase, encoded by g.23116.CDS.1584.
- H2O + meso-2,6-Diaminoheptanedioate + NADP+ <=> H+ + NADPH + Ammonium + L-2-Amino-6-oxopimelate in the cytosol. Meso-diaminopimelate D-dehydrogenase, encoded by g.23116.CDS.798.
- ATP + 5-formyltetrahydrofolate(2-) => phosphate + ADP + 5,10-Methenyltetrahydrofolate in the cytosol. 5-formethyltetrahydrofolate cyclo-ligase (EC 6.3.3.2), encoded by g.23116.CDS.1481.
- H2O + GTP => Formamidopyrimidine nucleoside triphosphate in the cytosol. GTP 7,8-8,9-dihydrolase Folate biosynthesis EC:3.5.4.16, encoded by g.23116.CDS.1533.
- H2O + Formamidopyrimidine nucleoside triphosphate => H+ + Formate + 2,5-Diaminopyrimidine nucleoside triphosphate in the cytosol. Formamidopyrimidine nucleoside triphosphate 7,8-8,9-dihydrolase Folate biosynthesis EC:3.5.4.16, encoded by g.23116.CDS.1533.
- 2,5-Diaminopyrimidine nucleoside triphosphate => 2,5-Diamino-6-(5-triphosphoryl-3,4-trihydroxy-2-oxopentyl)- amino-4-oxopyrimidine in the cytosol. GTP 7,8-8,9-dihydrolase Folate biosynthesis EC:3.5.4.16, encoded by g.23116.CDS.1533.
- H2O + 7,8-dihydroneopterin 3'-triphosphate(4-) => 2,5-Diamino-6-(5-triphosphoryl-3,4-trihydroxy-2-oxopentyl)- amino-4-oxopyrimidine in the cytosol. 2-Amino-4-hydroxy-6-(erythro-1,2,3-trihydroxypropyl) dihydropteridine triphosphate 7,8-8,9-dihydrolase Folate biosynthesis EC:3.5.4.16, encoded by g.23116.CDS.1533.

Genes: g.23116.CDS.1741, g.23116.CDS.1582, g.23116.CDS.1898, g.23116.CDS.1088, g.23116.CDS.2014, g.23116.CDS.1505, g.23116.CDS.798, g.23116.CDS.771, g.23116.CDS.2274, g.23116.CDS.1728, g.23116.CDS.516, g.23116.CDS.2036, g.23116.CDS.1481, g.23116.CDS.163, g.23116.CDS.296, g.23116.CDS.1584, g.23116.CDS.2343, g.23116.CDS.50, g.23116.CDS.1533